Reactions with no subsystem in Escherichia coli UMNK88
Subsystem of Path2Models BMID000000142722, a genome-scale metabolic model of Escherichia coli UMNK88. It holds 21 reactions and 57 genes.

1. succinate:acceptor oxidoreductase (MNXR56677_i), EC 1.3.99.1
   AH2 + fumarate(2-) <-> succinate(2-) + an oxidized electron acceptor  (intracellular)
   Genes: UMNK88_5091 or UMNK88_5092 or UMNK88_5093 or UMNK88_5094 or UMNK88_757 or UMNK88_758 or UMNK88_759 or UMNK88_760

2. R02508 (MNXR15065_i), EC 2.5.1.48
   H(+) + succinate(2-) + cystathionine <-> L-cysteine zwitterion + O-succinyl-L-homoserinate(1-)  (intracellular)
   Genes: UMNK88_4777

3. O3-acetyl-L-serine:thiosulfate 2-amino-2-carboxyethyltransferase (reducing, L-cysteine-forming) (MNXR15807_i), EC 2.5.1.47, 2.5.1.49, 4.2.99.8
   H(+) + thioredoxin + trioxidosulfanidosulfate(1-) + O-acetyl-L-serine zwitterion <-> thioredoxin disulfide + acetate + L-cysteine zwitterion + HSO(3)(-)  (intracellular)
   Genes: UMNK88_3016 or UMNK88_3023

4. citrate oxaloacetate-lyase (forming acetate from the pro-S carboxymethyl group of citrate) (MNXR1171_i), EC 4.1.3.6
   citrate <-> acetate + oxaloacetate  (intracellular)
   Genes: UMNK88_651 or UMNK88_652 or UMNK88_653 or UMNK88_756

5. methanol:hydrogen-peroxide oxidoreductase (MNXR4427_i), EC 1.11.1.21, 1.11.1.6, 1.11.1.7
   2 H2O + formaldehyde <-> methanol + hydrogen peroxide  (intracellular)
   Genes: UMNK88_2196 or UMNK88_4781

6. R07462 (MNXR17316_i), EC 2.7.7.73
   C15814 <-> C15815  (intracellular)
   Genes: UMNK88_4833

7. R07465 (MNXR17319_i)
   2-iminoacetate + C15815 + L-tyrosine zwitterion <-> 4-methyl-5-(2-phosphonatooxyethyl)thiazole(2-)  (intracellular)
   Genes: UMNK88_4831

8. R07464 (MNXR17318_i)
   4-methyl-5-(2-phosphonatooxyethyl)thiazole(2-) <-> C15815 + 1-deoxy-D-xylulose 5-phosphate(2-) + L-tyrosine zwitterion  (intracellular)
   Genes: UMNK88_4831 or UMNK88_4830

9. Cystathionine L-homocysteine-lyase (deaminating) (MNXR14767_i), EC 4.4.1.8
   H2O + cystathionine <-> homocysteine zwitterion + NH4(+) + pyruvate  (intracellular)
   Genes: UMNK88_2081 or UMNK88_3762

10. 2-Acetolactate pyruvate-lyase (carboxylating) (MNXR56370_i), EC 2.2.1.6
   pyruvate + 2-Hydroxyethyl-ThPP <-> H(+) + 2-acetyllactate + Thiamine diphosphate  (intracellular)
   Genes: UMNK88_4479 or UMNK88_4480 or UMNK88_4578 or UMNK88_4579 or UMNK88_76 or UMNK88_77

11. pyruvate:NAD+ 2-oxidoreductase (CoA-acetylating) (MNXR4132_i), EC 1.2.1.-, 1.2.1.51, 1.2.4.1, 1.8.1.4, 2.3.1.12
   CoA + pyruvate + NAD(+) <-> NADH(2-) + CO(2) + acetyl-CoA(4-)  (intracellular)
   Genes: UMNK88_1055 or UMNK88_112 or UMNK88_113 or UMNK88_114 or UMNK88_3869 or UMNK88_4789 or UMNK88_863

12. Acetyl-CoA:carbon-dioxide ligase (ADP-forming) (MNXR48676_i), EC 6.4.1.2
   acetyl-CoA(4-) + Carboxybiotin-carboxyl-carrier protein <-> malonyl-CoA(5-) + Holo-[carboxylase]  (intracellular)
   Genes: UMNK88_190 or UMNK88_2867 or UMNK88_4015 or UMNK88_4016

13. biotin-carboxyl-carrier-protein:carbon-dioxide ligase (ADP-forming) (MNXR48675_i), EC 6.3.4.14
   ATP + bicarbonate + Holo-[carboxylase] <-> Carboxybiotin-carboxyl-carrier protein + ADP + phosphate  (intracellular)
   Genes: UMNK88_4016 or UMNK88_190 or UMNK88_2867 or UMNK88_4015

14. 2-Oxoglutarate dehydrogenase complex (MNXR595_i), EC 1.2.1.52, 1.2.4.2, 1.8.1.4, 2.3.1.61
   CoA + 2-oxoglutarate + NAD(+) <-> NADH(2-) + CO(2) + succinyl-CoA(5-)  (intracellular)
   Genes: UMNK88_114 or UMNK88_762 or UMNK88_763

15. 2-oxoglutarate:[dihydrolipoyllysine-residue succinyltransferase]-lipoyllysine 2-oxidoreductase (decarboxylating, acceptor-succinylating) (MNXR48458_i), EC 1.2.4.2
   2 H(+) + 2-oxoglutarate + Enzyme N6-(lipoyl)lysine <-> CO(2) + [Dihydrolipoyllysine-residue succinyltransferase] S-succinyldihydrolipoyllysine  (intracellular)
   Genes: UMNK88_114 or UMNK88_762 or UMNK88_763

16. R09094 (MNXR55423_i)
   H(+) + formate <-> CO(2) + H2  (intracellular)
   Genes: UMNK88_1879 or UMNK88_1880 or UMNK88_1881 or UMNK88_4725 or UMNK88_4726 or UMNK88_4727 or UMNK88_4728 or UMNK88_4941 or UMNK88_4942

17. RXN-13158.c (MNXR5662_i), EC 1.1.1.85
   NAD(+) + (2R,3S)-3-isopropylmalate(2-) <-> NADH(2-) + CO(2) + 4-methyl-2-oxopentanoate  (intracellular)
   Genes: UMNK88_72

18. L-Histidinol:NAD+ oxidoreductase (MNXR2968_i), EC 1.1.1.23
   3 H(+) + 2 NADH(2-) + L-histidine zwitterion <-> L-histidinol(1+) + H2O + 2 NAD(+)  (intracellular)
   Genes: UMNK88_2568

19. citrate hydroxymutase (MNXR30608_i), EC 4.2.1.3
   isocitrate(3-) <-> citrate  (intracellular)
   Genes: UMNK88_116 or UMNK88_1607 or UMNK88_811

20. 3-isopropylmalate dehydratase (MNXR6217_i), EC 4.2.1.33
   (2S)-2-isopropylmalate(2-) <-> (2R,3S)-3-isopropylmalate(2-)  (intracellular)
   Genes: UMNK88_71 or UMNK88_70

21. BIOMASS_REACTION
   glycine + L-tyrosine zwitterion + L-aspartate(1-) + L-lysinium(1+) + L-threonine zwitterion + L-isoleucine zwitterion + L-leucine zwitterion + L-valine zwitterion + L-argininium(1+) + L-asparagine zwitterion + glutamate(1-) + L-glutamine zwitterion + L-proline + L-histidine zwitterion + L-alanine zwitterion + L-serine + L-cysteine zwitterion + L-methionine zwitterion + L-phenylalanine + L-tryptophan zwitterion + AMP + GMP(3-) + CMP + UMP(2-) + dAMP + dGMP(2-) + dCMP(2-) + dTMP + glycogen + ATP -> ADP + phosphate + biomass  (biomass)

Genes: UMNK88_5091, UMNK88_5092, UMNK88_5093, UMNK88_5094, UMNK88_757, UMNK88_758, UMNK88_759, UMNK88_760, UMNK88_651, UMNK88_652, UMNK88_653, UMNK88_756, UMNK88_4016, UMNK88_190, UMNK88_2867, UMNK88_4015, UMNK88_3016, UMNK88_3023, UMNK88_4479, UMNK88_4480, UMNK88_4578, UMNK88_4579, UMNK88_76, UMNK88_77, UMNK88_2196, UMNK88_4781, UMNK88_4831, UMNK88_4830, UMNK88_4833, UMNK88_4777, UMNK88_2081, UMNK88_3762, UMNK88_116, UMNK88_1607, UMNK88_811, UMNK88_1055, UMNK88_112, UMNK88_113, UMNK88_114, UMNK88_3869, UMNK88_4789, UMNK88_863, UMNK88_762, UMNK88_763, UMNK88_1879, UMNK88_1880, UMNK88_1881, UMNK88_4725, UMNK88_4726, UMNK88_4727, UMNK88_4728, UMNK88_4941, UMNK88_4942, UMNK88_72, UMNK88_71, UMNK88_70, UMNK88_2568